# Metabolic pathways - Pseudomonas marginalis (part 6 of 6)
KEGG pathway pmab01100
Organism: Pseudomonas marginalis (Prokaryotes > Bacteria > other Gammaproteobacteria > Pseudomonas)
Derived from the reference map by orthology, which does not show that the pathway is active here.
Only part of this genome's gene assignments is listed here.

Further reactions
  4-Guanidinobutanoate <=> 4-Aminobutanoate. 4-Guanidinobutanoate + H2O <=> 4-Aminobutanoate + Urea (R01990, EC 3.5.3.7). Catalysed by guanidinobutyrase: speB (U0037_22615).
  Indole <=> L-Tryptophan. L-Serine + Indole <=> L-Tryptophan + H2O (R00674, EC 4.2.1.20). Catalysed by tryptophan synthase alpha chain: trpA.
  Pyridoxal phosphate <=> Pyridoxamine phosphate. Pyridoxamine phosphate + H2O + Oxygen <=> Pyridoxal phosphate + Ammonia + Hydrogen peroxide (R00277, EC 1.4.3.5). Catalysed by pyridoxamine 5'-phosphate oxidase: pdxH.
  Pyridoxamine phosphate <=> Pyridoxamine. ATP + Pyridoxamine <=> ADP + Pyridoxamine phosphate (R02493, EC 2.7.1.35). Catalysed by pyridoxine kinase: pdxY.
  D-Glucono-1,5-lactone <=> beta-D-Glucose. beta-D-Glucose + NAD+ <=> D-Glucono-1,5-lactone + NADH + H+ (R01520, EC 1.1.1.47). Catalysed by glucose 1-dehydrogenase: U0037_10500.
  D-Glucono-1,5-lactone <=> beta-D-Glucose. beta-D-Glucose + NADP+ <=> D-Glucono-1,5-lactone + NADPH + H+ (R01521, EC 1.1.1.47). Catalysed by glucose 1-dehydrogenase: U0037_10500.
  dTTP <=> dTMP. dTTP + H2O <=> dTMP + Diphosphate (R11323, EC 3.6.1.9, 3.6.1.-). Catalysed by nucleoside triphosphate diphosphatase: mazG; nucleoside triphosphate pyrophosphatase: U0037_04375.
  dTMP <=> Thymine. dTMP + H2O <=> Thymine + 2-Deoxy-D-ribose 1-phosphate (R12956, EC 3.2.2.10). Catalysed by pyrimidine/purine-5'-nucleotide nucleosidase: ppnN.
  Thymidine <=> dTMP. dTMP + H2O <=> Thymidine + Orthophosphate (R01569, EC 3.1.3.5). Catalysed by 5'/3'-nucleotidase: surE.
  7,8-Diaminononanoate <=> 8-Amino-7-(carboxyamino)nonanoate. 7,8-Diaminononanoate + CO2 <=> 8-Amino-7-(carboxyamino)nonanoate (R12933, EC 6.3.3.3). Catalysed by dethiobiotin synthetase: bioD.
  3-Hydroxypimeloyl-CoA <=> 3-Oxopimeloyl-CoA. 3-Hydroxypimeloyl-CoA + NAD+ <=> 3-Oxopimeloyl-CoA + NADH + H+ (R05305, EC 1.1.1.35). Catalysed by 3-hydroxyacyl-CoA dehydrogenase / enoyl-CoA hydratase / 3-hydroxybutyryl-CoA epimerase / enoyl-CoA isomerase: fadB.
  Biotin <=> Biotinyl-5'-AMP. ATP + Biotin <=> Diphosphate + Biotinyl-5'-AMP (R01074, EC 6.3.4.15). Catalysed by BirA family transcriptional regulator, biotin operon repressor / biotin---[acetyl-CoA-carboxylase] ligase: birA (U0037_27840).
  Biotinyl-5'-AMP <=> Holo-[carboxylase]. Biotinyl-5'-AMP + Apo-[carboxylase] <=> AMP + Holo-[carboxylase] (R05145, EC 6.3.4.15). Catalysed by BirA family transcriptional regulator, biotin operon repressor / biotin---[acetyl-CoA-carboxylase] ligase: birA.
  Urea <=> HCO3-. Urea + 2 H2O <=> HCO3- + 2 Ammonia (R13420, EC 3.5.1.5). Catalysed by urease subunit alpha: ureC (U0037_02885); urease subunit beta: U0037_02890.
  Starch <=> Dextrin. Starch <=> Dextrin + Maltose (R02112, EC 3.2.1.1). Catalysed by maltose alpha-D-glucosyltransferase / alpha-amylase: treS (U0037_13825).
  Maltodextrin <=> Maltose. Maltodextrin + H2O <=> Maltose (R11262, EC 3.2.1.1). Catalysed by maltose alpha-D-glucosyltransferase / alpha-amylase: treS.
  Maltose <=> alpha,alpha-Trehalose (R01557, EC 5.4.99.16). Catalysed by maltose alpha-D-glucosyltransferase / alpha-amylase: treS.
  Maltose <=> D-Glucose. Amylose + n D-Glucose <=> n Maltose (R05196, EC 2.4.1.25). Catalysed by 4-alpha-glucanotransferase: malQ.
  S-Adenosyl-L-homocysteine <=> S-Inosyl-L-homocysteine. S-Adenosyl-L-homocysteine + H2O <=> S-Inosyl-L-homocysteine + Ammonia (R00193, EC 3.5.4.28). Catalysed by 5-methylthioadenosine/S-adenosylhomocysteine deaminase: U0037_08190.
  Tetrahydrobiopterin <=> 4a-Hydroxytetrahydrobiopterin. L-Phenylalanine + Tetrahydrobiopterin + Oxygen <=> L-Tyrosine + 4a-Hydroxytetrahydrobiopterin (R07211, EC 1.14.16.1). Catalysed by phenylalanine-4-hydroxylase: phhA.
  O-Acetyl-L-serine <=> S-Sulfo-L-cysteine. O-Acetyl-L-serine + Thiosulfate <=> S-Sulfo-L-cysteine + Acetate (R03132, EC 2.5.1.144). Catalysed by S-sulfo-L-cysteine synthase (O-acetyl-L-serine-dependent): cysM (U0037_22600).
  Naringenin <=> Naringenin 7-O-beta-D-glucoside. Naringenin 7-O-beta-D-glucoside + H2O <=> Naringenin + beta-D-Glucose (R13081, EC 3.2.1.21). Catalysed by beta-glucosidase: bglX.
  Tyramine <=> 4-Hydroxyphenylacetaldehyde. Tyramine + H2O + Oxygen <=> 4-Hydroxyphenylacetaldehyde + Ammonia + Hydrogen peroxide (R02382, EC 1.4.3.-). Catalysed by tyramine oxidase subunit A: U0037_15365.
  (S)-4-Hydroxymandelonitrile <=> Dhurrin. Dhurrin + H2O <=> (S)-4-Hydroxymandelonitrile + beta-D-Glucose (R10035, EC 3.2.1.21). Catalysed by beta-glucosidase: bglX.
  Reduced FMN <=> FMN. Reduced FMN + NADP+ <=> FMN + NADPH + H+ (R05706, EC 1.5.1.38). Catalysed by FMN reductase: msuE, ssuE.
  Reduced FMN <=> Dimethylbenzimidazole. Reduced FMN + Oxygen <=> Dimethylbenzimidazole + D-Erythrose 4-phosphate + H2O (R09083, EC 1.13.11.79). Catalysed by 5,6-dimethylbenzimidazole synthase: bluB (U0037_22515).
  Reduced FMN <=> Prenylated FMNH2. Dimethylallyl phosphate + Reduced FMN <=> Prenylated FMNH2 + Orthophosphate (R11225, EC 2.5.1.129). Catalysed by flavin prenyltransferase: ubiX.
  2-Hydroxyhepta-2,4-dienedioate <=> 2,4-Dihydroxyhept-2-enedioate. 2-Hydroxyhepta-2,4-dienedioate + H2O <=> 2,4-Dihydroxyhept-2-enedioate (R06897, EC 4.2.1.-). Catalysed by 2-oxo-hept-3-ene-1,7-dioate hydratase: hpaH (U0037_16360).
  2-Oxohept-3-enedioate <=> 2,4-Dihydroxyhept-2-enedioate. 2-Oxohept-3-enedioate + H2O <=> 2,4-Dihydroxyhept-2-enedioate (R04132, EC 4.2.1.-). Catalysed by 2-oxo-hept-3-ene-1,7-dioate hydratase: hpaH.
  Formaldehyde <=> Formate. Formaldehyde + NAD+ + H2O <=> Formate + NADH + H+ (R00604, EC 1.2.1.46). Catalysed by glutathione-independent formaldehyde dehydrogenase: fdhA (U0037_28380).
  S-Formylglutathione <=> Formate. S-Formylglutathione + H2O <=> Formate + Glutathione (R00527, EC 3.1.2.12). Catalysed by S-formylglutathione hydrolase: fghA (U0037_06470).
  Trimethylamine N-oxide <=> Dimethylamine. Trimethylamine N-oxide <=> Dimethylamine + Formaldehyde (R02512, EC 4.1.2.32). Catalysed by trimethylamine-oxide aldolase: U0037_11695.
  Molybdoenzyme molybdenum cofactor <=> Guanylyl molybdenum cofactor. Molybdoenzyme molybdenum cofactor + GTP <=> Guanylyl molybdenum cofactor + Diphosphate (R11581, EC 2.7.7.77). Catalysed by molybdenum cofactor guanylyltransferase: mobA (U0037_08760).
  Dopamine <=> 3,4-Dihydroxyphenylacetaldehyde. Dopamine + H2O + Oxygen <=> 3,4-Dihydroxyphenylacetaldehyde + Ammonia + Hydrogen peroxide (R04300, EC 1.4.3.-). Catalysed by tyramine oxidase subunit A: U0037_15365.
  5-Oxoproline <=> L-Glutamate. ATP + 5-Oxoproline + 2 H2O <=> ADP + Orthophosphate + L-Glutamate (R00251, EC 3.5.2.9). Catalysed by 5-oxoprolinase (ATP-hydrolysing) subunit B: U0037_07660.
  myo-Inositol 4-phosphate <=> myo-Inositol. myo-Inositol 4-phosphate + H2O <=> myo-Inositol + Orthophosphate (R01186, EC 3.1.3.25). Catalysed by myo-inositol-1(or 4)-monophosphatase: suhB.
  Agmatine <=> N-Carbamoylputrescine. Agmatine + H2O <=> N-Carbamoylputrescine + Ammonia (R01416, EC 3.5.3.12). Catalysed by agmatine deiminase: aguA (U0037_01470).
  4-Aminobutyraldehyde <=> 4-Aminobutanoate. 4-Aminobutyraldehyde + NADP+ + H2O <=> 4-Aminobutanoate + NADPH + H+ (R01986, EC 1.2.1.3). Catalysed by aldehyde dehydrogenase (NAD+): U0037_15445, U0037_20270.
  4-Aminobutyraldehyde <=> 4-Aminobutanoate. 4-Aminobutyraldehyde + NAD+ + H2O <=> 4-Aminobutanoate + NADH + H+ (R02549, EC 1.2.1.3). Catalysed by aldehyde dehydrogenase (NAD+): U0037_15445, U0037_20270.
  Spermidine <=> 1,3-Diaminopropane + 4-Aminobutyraldehyde. Spermidine + Oxygen + H2O <=> 1,3-Diaminopropane + 4-Aminobutyraldehyde + Hydrogen peroxide (R01914, EC 1.5.99.6). Catalysed by spermidine dehydrogenase: U0037_06055.
  Spermidine <=> 1,3-Diaminopropane + 4-Aminobutyraldehyde. Spermidine + Acceptor + H2O <=> 1,3-Diaminopropane + 4-Aminobutyraldehyde + Reduced acceptor (R01915, EC 1.5.99.6). Catalysed by spermidine dehydrogenase: U0037_06055.
  5-Hydroxy-N-formylkynurenine <=> 5-Hydroxykynurenine. 5-Hydroxy-N-formylkynurenine + H2O <=> 5-Hydroxykynurenine + Formate (R04911, EC 3.5.1.9). Catalysed by arylformamidase: kynB.
  3,4-Dihydroxymandelaldehyde <=> 3,4-Dihydroxyphenylethyleneglycol. 3,4-Dihydroxyphenylethyleneglycol + NAD+ <=> 3,4-Dihydroxymandelaldehyde + NADH + H+ (R04880, EC 1.1.1.1). Catalysed by alcohol dehydrogenase: U0037_20560.
  Creatinine <=> N-Methylhydantoin. Creatinine + H2O <=> N-Methylhydantoin + Ammonia (R02922, EC 3.5.4.21). Catalysed by cytosine/creatinine deaminase: codA.
  L-Glutamate 5-semialdehyde <=> L-Glutamate. L-Glutamate 5-semialdehyde + NAD+ + H2O <=> L-Glutamate + NADH + H+ (R00245, EC 1.2.1.88). Catalysed by RHH-type transcriptional regulator, proline utilization regulon repressor / proline dehydrogenase / delta 1-pyrroline-5-carboxylate dehydrogenase: putA.
  3'-Phosphoadenylyl sulfate <=> Adenylyl sulfate. 3'-Phosphoadenylyl sulfate + H2O <=> Adenylyl sulfate + Orthophosphate (R00508, EC 3.1.3.7). Catalysed by 3'(2'), 5'-bisphosphate nucleotidase: cysQ (U0037_01425).
  sn-Glycerol 3-phosphate <=> Glycerone phosphate. sn-Glycerol 3-phosphate + NAD+ <=> Glycerone phosphate + NADH + H+ (R00842, EC 1.1.1.94). Catalysed by glycerol-3-phosphate dehydrogenase (NAD(P)+): U0037_09195.
  sn-Glycerol 3-phosphate <=> Glycerone phosphate. sn-Glycerol 3-phosphate + NADP+ <=> Glycerone phosphate + NADPH + H+ (R00844, EC 1.1.1.94). Catalysed by glycerol-3-phosphate dehydrogenase (NAD(P)+): U0037_09195.
  sn-Glycerol 3-phosphate <=> Glycerol. ATP + Glycerol <=> ADP + sn-Glycerol 3-phosphate (R00847, EC 2.7.1.30). Catalysed by glycerol kinase: glpK (U0037_05730), U0037_18595.
  sn-Glycerol 3-phosphate <=> Glycerone phosphate. sn-Glycerol 3-phosphate + FAD <=> Glycerone phosphate + FADH2 (R00848, EC 1.1.5.3). Catalysed by glycerol-3-phosphate dehydrogenase: glpD (U0037_05720).
  sn-Glycerol 3-phosphate <=> 1-Acyl-sn-glycerol 3-phosphate. Acyl phosphate + sn-Glycerol 3-phosphate <=> 1-Acyl-sn-glycerol 3-phosphate + Orthophosphate (R12241, EC 2.3.1.275). Catalysed by acyl phosphate:glycerol-3-phosphate acyltransferase: plsY (U0037_28090).
  N-Acetyl-D-glucosamine 6-phosphate <=> D-Glucosamine 6-phosphate. N-Acetyl-D-glucosamine 6-phosphate + H2O <=> D-Glucosamine 6-phosphate + Acetate (R02059, EC 3.5.1.25). Catalysed by N-acetylglucosamine-6-phosphate deacetylase: nagA (U0037_25160).
  Ethanolamine <=> Acetaldehyde. Ethanolamine <=> Acetaldehyde + Ammonia (R00749, EC 4.3.1.7). Catalysed by ethanolamine ammonia-lyase small subunit: eutC (U0037_27330).
  CDP-diacylglycerol <=> Phosphatidylglycerophosphate. CDP-diacylglycerol + sn-Glycerol 3-phosphate <=> CMP + Phosphatidylglycerophosphate (R01801, EC 2.7.8.5). Catalysed by CDP-diacylglycerol---glycerol-3-phosphate 3-phosphatidyltransferase: pgsA (U0037_11005).
  Cardiolipin <=> Phosphatidylglycerol. 2 Phosphatidylglycerol <=> Cardiolipin + Glycerol (R07390, EC 2.7.8.-). Catalysed by cardiolipin synthase A/B: clsB (U0037_27545), cls (U0037_30620).
  D-Glucose 6-phosphate <=> D-Glucose. ATP + D-Glucose <=> ADP + D-Glucose 6-phosphate (R00299, EC 2.7.1.2). Catalysed by glucokinase: U0037_24840.
  D-Glucose 6-phosphate <=> D-Fructose 6-phosphate (R00771, EC 5.3.1.9). Catalysed by glucose-6-phosphate isomerase: pgi.
  Glutathione <=> Cys-Gly. Glutathione + H2O <=> Cys-Gly + L-Glutamate (R00494, EC 3.4.19.13). Catalysed by gamma-glutamyltranspeptidase / glutathione hydrolase: U0037_20465.
  Cys-Gly <=> Glycine + L-Cysteine. Cys-Gly + H2O <=> L-Cysteine + Glycine (R00899, EC 3.4.11.2). Catalysed by aminopeptidase N: pepN (U0037_13430).
  Glutathione <=> (5-L-Glutamyl)-L-amino acid. Glutathione + L-Amino acid <=> Cys-Gly + (5-L-Glutamyl)-L-amino acid (R01262, EC 2.3.2.2). Catalysed by gamma-glutamyltranspeptidase / glutathione hydrolase: U0037_20465.
  R-S-Glutathione <=> R-S-Cysteinylglycine. R-S-Glutathione + H2O <=> R-S-Cysteinylglycine + L-Glutamate (R03916, EC 2.3.2.2). Catalysed by gamma-glutamyltranspeptidase / glutathione hydrolase: U0037_20465.
  R-S-Cysteinylglycine <=> S-Substituted L-cysteine. R-S-Cysteinylglycine + H2O <=> S-Substituted L-cysteine + Glycine (R04951, EC 3.4.11.2). Catalysed by aminopeptidase N: pepN.
  Glutathione disulfide <=> Glutathione. 2 Glutathione + NADP+ <=> Glutathione disulfide + NADPH + H+ (R00115, EC 1.8.1.7). Catalysed by glutathione reductase (NADPH): gorA (U0037_14945).
  Glutathione disulfide <=> Glutathione. Hydrogen peroxide + 2 Glutathione <=> Glutathione disulfide + 2 H2O (R00274, EC 1.11.1.9). Catalysed by glutathione peroxidase: U0037_25890.
  4-Hydroxy-2-oxoglutarate <=> Glyoxylate. 4-Hydroxy-2-oxoglutarate <=> Pyruvate + Glyoxylate (R00470, EC 4.1.3.42). Catalysed by 2-dehydro-3-deoxyphosphogluconate aldolase / (4S)-4-hydroxy-2-oxoglutarate aldolase: U0037_24225.
  Formamide <=> Ammonia. Formamide + H2O <=> Formate + Ammonia (R00524, EC 3.5.1.49). Catalysed by formamidase: fmdA (U0037_12690).
  Nitrile <=> Ammonia. Nitrile + 2 H2O <=> Carboxylate + Ammonia (R00540, EC 3.5.5.1). Catalysed by nitrilase: U0037_13560.
  ITP <=> IMP. ITP + H2O <=> IMP + Diphosphate (R00720, EC 3.6.1.66). Catalysed by XTP/dITP diphosphohydrolase: rdgB; nucleoside triphosphate diphosphatase: mazG.
  ITP <=> IDP. ATP + IDP <=> ADP + ITP (R00722, EC 2.7.4.6). Catalysed by nucleoside-diphosphate kinase: ndk.
  Ethanol <=> Acetaldehyde. Ethanol + NADP+ <=> Acetaldehyde + NADPH + H+ (R00746, EC 1.1.1.2). Catalysed by alcohol dehydrogenase (NADP+): U0037_23440.
  Ethanol <=> Acetaldehyde. Ethanol + NAD+ <=> Acetaldehyde + NADH + H+ (R00754, EC 1.1.1.1). Catalysed by alcohol dehydrogenase: U0037_20560.
  D-Ribose <=> D-Ribose 5-phosphate. ATP + D-Ribose <=> ADP + D-Ribose 5-phosphate (R01051, EC 2.7.1.15). Catalysed by ribokinase: rbsK (U0037_20810).
  ADP-ribose <=> D-Ribose 5-phosphate. ADP-ribose + H2O <=> AMP + D-Ribose 5-phosphate (R01054, EC 3.6.1.-). Catalysed by ADP compounds hydrolase: nudE (U0037_01420).
  2-Oxosuccinamate <=> Oxaloacetate. 2-Oxosuccinamate + H2O <=> Oxaloacetate + Ammonia (R00348, EC 3.5.1.3). Catalysed by omega-amidase: U0037_25285.
  5-Methylcytosine <=> Thymine. 5-Methylcytosine + H2O <=> Thymine + Ammonia (R01411, EC 3.5.4.1). Catalysed by cytosine/creatinine deaminase: codA.
  D-Xylose <=> D-Xylulose (R01432, EC 5.3.1.5). Catalysed by xylose isomerase: xylA.
  Cob(I)alamin <=> Cobamide coenzyme. ATP + Cob(I)alamin <=> Triphosphate + Cobamide coenzyme (R01492, EC 2.5.1.17). Catalysed by cob(I)alamin adenosyltransferase: cobO.
  Deoxycytidine <=> dCMP. dCMP + H2O <=> Deoxycytidine + Orthophosphate (R01664, EC 3.1.3.5). Catalysed by 5'/3'-nucleotidase: surE.
  Pyridoxal <=> Pyridoxamine. Pyridoxamine + H2O + Oxygen <=> Pyridoxal + Ammonia + Hydrogen peroxide (R01710, EC 1.4.3.5). Catalysed by pyridoxamine 5'-phosphate oxidase: pdxH.
  Pyridoxal <=> Pyridoxine. Pyridoxine + Oxygen <=> Pyridoxal + Hydrogen peroxide (R01711, EC 1.4.3.5). Catalysed by pyridoxamine 5'-phosphate oxidase: pdxH.
  Imidazole-4-acetaldehyde <=> Imidazole-4-acetate. Imidazole-4-acetaldehyde + NAD+ + H2O <=> Imidazole-4-acetate + NADH + H+ (R04065, EC 1.2.1.3). Catalysed by aldehyde dehydrogenase (NAD+): U0037_15445, U0037_20270.
  Nicotinamide-beta-riboside <=> Nicotinamide D-ribonucleotide. Nicotinamide D-ribonucleotide + H2O <=> Nicotinamide-beta-riboside + Orthophosphate (R02323, EC 3.1.3.5). Catalysed by 5'/3'-nucleotidase: surE.
  Nicotinamide D-ribonucleotide <=> NAD+. NAD+ + H2O <=> AMP + Nicotinamide D-ribonucleotide (R00103, EC 3.6.1.22, 3.6.1.9). Catalysed by NAD+ diphosphatase: nudC; nucleoside triphosphate diphosphatase: mazG.
  Nicotinamide D-ribonucleotide <=> NAD+. ATP + Nicotinamide D-ribonucleotide <=> Diphosphate + NAD+ (R00137, EC 2.7.7.18). Catalysed by nicotinate-nucleotide adenylyltransferase: nadD.
  Deoxyuridine <=> dUMP. dUMP + H2O <=> Deoxyuridine + Orthophosphate (R02102, EC 3.1.3.5). Catalysed by 5'/3'-nucleotidase: surE.
  (R)-S-Lactoylglutathione <=> Methylglyoxal. (R)-S-Lactoylglutathione <=> Glutathione + Methylglyoxal (R02530, EC 4.4.1.5). Catalysed by lactoylglutathione lyase: gloA (U0037_14970).
  beta-D-Fructose 6-phosphate <=> alpha-D-Glucose 6-phosphate. alpha-D-Glucose 6-phosphate <=> beta-D-Fructose 6-phosphate (R02740, EC 5.3.1.9). Catalysed by glucose-6-phosphate isomerase: pgi.
  2-Deoxy-D-ribose 5-phosphate <=> Deoxyribose. 2-Deoxy-D-ribose 5-phosphate + ADP <=> Deoxyribose + ATP (R02750, EC 2.7.1.15). Catalysed by ribokinase: rbsK.
  3-Oxoacyl-[acyl-carrier protein] <=> (3R)-3-Hydroxyacyl-[acyl-carrier protein]. (3R)-3-Hydroxyacyl-[acyl-carrier protein] + NADP+ <=> 3-Oxoacyl-[acyl-carrier protein] + NADPH + H+ (R02767, EC 1.1.1.100). Catalysed by 3-oxoacyl-[acyl-carrier protein] reductase: fabG.
  (3R)-3-Hydroxyacyl-[acyl-carrier protein] <=> trans-2,3-Dehydroacyl-[acyl-carrier protein]. (3R)-3-Hydroxyacyl-[acyl-carrier protein] <=> trans-2,3-Dehydroacyl-[acyl-carrier protein] + H2O (R10208, EC 4.2.1.59). Catalysed by 3-hydroxyacyl-[acyl-carrier protein] dehydratase / trans-2-decenoyl-[acyl-carrier protein] isomerase: fabA; 3-hydroxyacyl-[acyl-carrier-protein] dehydratase: fabZ.
  UDP-N-acetylmuramoyl-L-alanine <=> UDP-N-acetylmuramoyl-L-alanyl-D-glutamate. ATP + UDP-N-acetylmuramoyl-L-alanine + D-Glutamate <=> ADP + Orthophosphate + UDP-N-acetylmuramoyl-L-alanyl-D-glutamate (R02783, EC 6.3.2.9). Catalysed by UDP-N-acetylmuramoylalanine--D-glutamate ligase: murD (U0037_04760).
  UDP-N-acetylmuramoyl-L-alanyl-gamma-D-glutamyl-L-lysine <=> UDPMurNAc(oyl-L-Ala-D-gamma-Glu-L-Lys-D-Ala-D-Ala). ATP + UDP-N-acetylmuramoyl-L-alanyl-gamma-D-glutamyl-L-lysine + D-Alanyl-D-alanine <=> ADP + Orthophosphate + UDPMurNAc(oyl-L-Ala-D-gamma-Glu-L-Lys-D-Ala-D-Ala) (R04573, EC 6.3.2.10). Catalysed by UDP-N-acetylmuramoyl-tripeptide--D-alanyl-D-alanine ligase: murF.
  UDPMurNAc(oyl-L-Ala-D-gamma-Glu-L-Lys-D-Ala-D-Ala) <=> MurAc(oyl-L-Ala-D-gamma-Glu-L-Lys-D-Ala-D-Ala)-diphospho-undecaprenol. UDPMurNAc(oyl-L-Ala-D-gamma-Glu-L-Lys-D-Ala-D-Ala) + di-trans,poly-cis-Undecaprenyl phosphate <=> UMP + MurAc(oyl-L-Ala-D-gamma-Glu-L-Lys-D-Ala-D-Ala)-diphospho-undecaprenol (R05629, EC 2.7.8.13). Catalysed by phospho-N-acetylmuramoyl-pentapeptide-transferase: mraY.
  MurAc(oyl-L-Ala-D-gamma-Glu-L-Lys-D-Ala-D-Ala)-diphospho-undecaprenol <=> Undecaprenyl-diphospho-N-acetylmuramoyl-(N-acetylglucosamine)-L-alanyl-gamma-D-glutamyl-L-lysyl-D-alanyl-D-alanine. MurAc(oyl-L-Ala-D-gamma-Glu-L-Lys-D-Ala-D-Ala)-diphospho-undecaprenol + UDP-N-acetyl-alpha-D-glucosamine <=> Undecaprenyl-diphospho-N-acetylmuramoyl-(N-acetylglucosamine)-L-alanyl-gamma-D-glutamyl-L-lysyl-D-alanyl-D-alanine + UDP (R05662, EC 2.4.1.227). Catalysed by UDP-N-acetylglucosamine--N-acetylmuramyl-(pentapeptide) pyrophosphoryl-undecaprenol N-acetylglucosamine transferase: murG.
  XTP <=> Xanthosine 5'-phosphate. XTP + H2O <=> Xanthosine 5'-phosphate + Diphosphate (R02720, EC 3.6.1.66). Catalysed by XTP/dITP diphosphohydrolase: rdgB.
  UDP-N-acetylmuramoyl-L-alanine <=> UDP-N-acetylmuramate. ATP + UDP-N-acetylmuramate + L-Alanine <=> ADP + Orthophosphate + UDP-N-acetylmuramoyl-L-alanine (R03193, EC 6.3.2.8). Catalysed by UDP-N-acetylmuramate--alanine ligase: murC (U0037_04775).
  4-Trimethylammoniobutanal <=> 4-Trimethylammoniobutanoate. 4-Trimethylammoniobutanal + NAD+ + H2O <=> 4-Trimethylammoniobutanoate + NADH + H+ (R03283, EC 1.2.1.3). Catalysed by aldehyde dehydrogenase (NAD+): U0037_15445, U0037_20270.
  3-Carboxy-cis,cis-muconate <=> 3,4-Dihydroxybenzoate. 3,4-Dihydroxybenzoate + Oxygen <=> 3-Carboxy-cis,cis-muconate (R01631, EC 1.13.11.3). Catalysed by protocatechuate 3,4-dioxygenase, alpha subunit: pcaG (U0037_06825); protocatechuate 3,4-dioxygenase, beta subunit: pcaH (U0037_06820).
  3'-AMP <=> Adenosine. 3'-AMP + H2O <=> Adenosine + Orthophosphate (R01562, EC 3.1.3.6). Catalysed by 5'/3'-nucleotidase: surE.
  3'-UMP <=> Uridine. 3'-UMP + H2O <=> Uridine + Orthophosphate (R01877, EC 3.1.3.6). Catalysed by 5'/3'-nucleotidase: surE.
  Carbamate <=> Carbamoyl phosphate. ATP + Carbamate <=> ADP + Carbamoyl phosphate (R01395, EC 6.3.5.5). Catalysed by carbamoyl-phosphate synthase large subunit: carB; carbamoyl-phosphate synthase small subunit: carA.
  Phylloquinone <=> Phylloquinol. Phylloquinone + NADH + H+ <=> Phylloquinol + NAD+ (R03816, EC 1.6.5.2). Catalysed by NAD(P)H dehydrogenase (quinone): U0037_13870; NAD(P)H dehydrogenase (quinone): wrbA.
  Glutaminyl-tRNA <=> L-Glutamyl-tRNA(Gln). Glutaminyl-tRNA + L-Glutamate + Orthophosphate + ADP <=> L-Glutamyl-tRNA(Gln) + L-Glutamine + ATP + H2O (R03905, EC 6.3.5.7). Catalysed by aspartyl-tRNA(Asn)/glutamyl-tRNA(Gln) amidotransferase subunit B: gatB (U0037_04345); aspartyl-tRNA(Asn)/glutamyl-tRNA(Gln) amidotransferase subunit C: gatC (U0037_04355).
  3'-CMP <=> Cytidine. 3'-CMP + H2O <=> Cytidine + Orthophosphate (R02370, EC 3.1.3.6). Catalysed by 5'/3'-nucleotidase: surE.
  3-Hydroxyisovaleryl-CoA <=> 3-Methylcrotonyl-CoA. 3-Hydroxyisovaleryl-CoA <=> 3-Methylcrotonyl-CoA + H2O (R04137, EC 4.2.1.17). Catalysed by 3-hydroxyacyl-CoA dehydrogenase / enoyl-CoA hydratase / 3-hydroxybutyryl-CoA epimerase / enoyl-CoA isomerase: fadB.
  (2S,3S)-3-Hydroxy-2-methylbutanoyl-CoA <=> 2-Methylacetoacetyl-CoA. (2S,3S)-3-Hydroxy-2-methylbutanoyl-CoA + NAD+ <=> 2-Methylacetoacetyl-CoA + NADH + H+ (R04203, EC 1.1.1.35). Catalysed by 3-hydroxyacyl-CoA dehydrogenase / enoyl-CoA hydratase / 3-hydroxybutyryl-CoA epimerase / enoyl-CoA isomerase: fadB.
  (2S,3S)-3-Hydroxy-2-methylbutanoyl-CoA <=> 2-Methylbut-2-enoyl-CoA. (2S,3S)-3-Hydroxy-2-methylbutanoyl-CoA <=> 2-Methylbut-2-enoyl-CoA + H2O (R04204, EC 4.2.1.17). Catalysed by 3-hydroxyacyl-CoA dehydrogenase / enoyl-CoA hydratase / 3-hydroxybutyryl-CoA epimerase / enoyl-CoA isomerase: fadB.
  5-Hydroxyindoleacetaldehyde <=> 5-Hydroxyindoleacetate. 5-Hydroxyindoleacetaldehyde + NAD+ + H2O <=> 5-Hydroxyindoleacetate + H+ + NADH (R04903, EC 1.2.1.3). Catalysed by aldehyde dehydrogenase (NAD+): U0037_15445, U0037_20270.
  L-Selenocystathionine <=> Selenohomocysteine. L-Selenocystathionine + H2O <=> Selenohomocysteine + Ammonia + Pyruvate (R04941, EC 4.4.1.13). Catalysed by cysteine-S-conjugate beta-lyase: metC; cysteine-S-conjugate beta-lyase: U0037_13975.
  Selenohomocysteine <=> L-Selenomethionine. Selenohomocysteine + 5-Methyltetrahydropteroyltri-L-glutamate <=> L-Selenomethionine + Tetrahydropteroyltri-L-glutamate (R09365, EC 2.1.1.13, 2.1.1.14). Catalysed by 5-methyltetrahydrofolate--homocysteine methyltransferase: metH; 5-methyltetrahydropteroyltriglutamate--homocysteine methyltransferase: metE.
  L-Selenomethionine <=> Selenomethionyl-tRNA(Met). ATP + L-Selenomethionine + tRNA(Met) <=> AMP + Diphosphate + Selenomethionyl-tRNA(Met) (R04773, EC 6.1.1.10). Catalysed by methionyl-tRNA synthetase: metG (U0037_05820).
  Guanosine 3'-phosphate <=> Guanosine. Guanosine 3'-phosphate + H2O <=> Guanosine + Orthophosphate (R02148, EC 3.1.3.6). Catalysed by 5'/3'-nucleotidase: surE.
  trans-3-Chloroacrylic acid <=> trans-3-Chloroallyl aldehyde. trans-3-Chloroallyl aldehyde + H2O <=> trans-3-Chloroacrylic acid + 2 H+ (R05237, EC 1.2.1.3). Catalysed by aldehyde dehydrogenase (NAD+): U0037_15445, U0037_20270.
  trans-3-Chloroallyl aldehyde <=> trans-3-Chloro-2-propene-1-ol. trans-3-Chloro-2-propene-1-ol + NAD+ <=> trans-3-Chloroallyl aldehyde + NADH + H+ (R05233, EC 1.1.1.1). Catalysed by alcohol dehydrogenase: U0037_20560.
  cis-3-Chloroacrylic acid <=> cis-3-Chloroallyl aldehyde. cis-3-Chloroallyl aldehyde + H2O <=> cis-3-Chloroacrylic acid + 2 H+ (R05238, EC 1.2.1.3). Catalysed by aldehyde dehydrogenase (NAD+): U0037_15445, U0037_20270.
  cis-3-Chloroallyl aldehyde <=> cis-3-Chloro-2-propene-1-ol. cis-3-Chloro-2-propene-1-ol + NAD+ <=> cis-3-Chloroallyl aldehyde + NADH + H+ (R05234, EC 1.1.1.1). Catalysed by alcohol dehydrogenase: U0037_20560.
  Chloroacetic acid <=> Chloroacetaldehyde. Chloroacetaldehyde + NAD+ + H2O <=> Chloroacetic acid + NADH + H+ (R05286, EC 1.2.1.3). Catalysed by aldehyde dehydrogenase (NAD+): U0037_15445, U0037_20270.
  Chloroacetic acid <=> Glycolate. Chloroacetic acid + H2O <=> Glycolate + Hydrochloric acid (R05287, EC 3.8.1.2). Catalysed by 2-haloacid dehalogenase: U0037_20235.
  cis-2-Chloro-4-carboxymethylenebut-2-en-1,4-olide <=> 2-Chloromaleylacetate. cis-2-Chloro-4-carboxymethylenebut-2-en-1,4-olide + H2O <=> 2-Chloromaleylacetate (R05511, EC 3.1.1.45). Catalysed by carboxymethylenebutenolidase: yghX.
  D-Galactarate <=> 5-Dehydro-4-deoxy-D-glucarate. D-Galactarate <=> 5-Dehydro-4-deoxy-D-glucarate + H2O (R05608, EC 4.2.1.42). Catalysed by galactarate dehydratase: garD (U0037_04305).
  Cobalt-precorrin 3 <=> Cobalt-precorrin 4. Cobalt-precorrin 3 + S-Adenosyl-L-methionine <=> Cobalt-precorrin 4 + S-Adenosyl-L-homocysteine (R05809, EC 2.1.1.131). Catalysed by cobalt-precorrin 5A hydrolase / cobalt-factor III methyltransferase / precorrin-3B C17-methyltransferase: cobJ.
  4-Fluorocatechol <=> 3-Fluoro-cis,cis-muconate. 4-Fluorocatechol + Oxygen <=> 3-Fluoro-cis,cis-muconate (R08115, EC 1.13.11.1). Catalysed by catechol 1,2-dioxygenase: catA.
  4-Fluoromuconolactone <=> 2-Maleylacetate. 4-Fluoromuconolactone + H2O <=> 2-Maleylacetate + Hydrofluoric acid (R08121, EC 3.1.1.45). Catalysed by carboxymethylenebutenolidase: yghX.
  Linamarin <=> Acetone cyanohydrin. Linamarin + H2O <=> Acetone cyanohydrin + beta-D-Glucose (R10040, EC 3.2.1.21). Catalysed by beta-glucosidase: bglX.
  (S)-2-Aminobutanoate <=> gamma-L-Glutamyl-L-2-aminobutyrate. ATP + L-Glutamate + (S)-2-Aminobutanoate <=> ADP + Orthophosphate + gamma-L-Glutamyl-L-2-aminobutyrate (R10993, EC 6.3.2.2). Catalysed by glutamate---cysteine ligase: gshA.
  gamma-L-Glutamyl-L-2-aminobutyrate <=> Ophthalmate. ATP + gamma-L-Glutamyl-L-2-aminobutyrate + Glycine <=> ADP + Orthophosphate + Ophthalmate (R10994, EC 6.3.2.3). Catalysed by glutathione synthase: gshB.
  H. pylori KDO2-lipid IVA <=> Stearoyl-KDO2-lipid IVA. Octadecanoyl-[acyl-carrier protein] + H. pylori KDO2-lipid IVA <=> Stearoyl-KDO2-lipid IVA + Acyl-carrier protein (R12193, EC 2.3.1.-). Catalysed by Kdo2-lipid IVA lauroyltransferase/acyltransferase: U0037_00065.
  Acyl-[acyl-carrier protein] <=> Acyl phosphate. Acyl-[acyl-carrier protein] + Orthophosphate <=> Acyl phosphate + Acyl-carrier protein (R12240, EC 2.3.1.274). Catalysed by phosphate acyltransferase: plsX (U0037_23570).
  Daidzin <=> Daidzein. Daidzin + H2O <=> Daidzein + beta-D-Glucose (R13051, EC 3.2.1.21). Catalysed by beta-glucosidase: bglX.

Other genes on the map
  ccoN (U0037_22815): cytochrome-c oxidase, cbb3-type subunit I [K00404; EC 7.1.1.9]
  ccoO (U0037_22840): cytochrome-c oxidase, cbb3-type subunit II [K00405]
  ccoP (U0037_22830): cytochrome c oxidase cbb3-type subunit III [K00406]
  ccoP (U0037_22850): cytochrome c oxidase cbb3-type subunit III [K00406]
  U0037_22845: CcoQ/FixQ family Cbb3-type cytochrome c oxidase assembly chaperone [K00407]
  petA (U0037_04250): ubiquinol-cytochrome c reductase iron-sulfur subunit [K00411; EC 7.1.1.8]
  desA (U0037_00960): stearoyl-CoA desaturase (Delta-9 desaturase) [K00507; EC 1.14.19.1]
  atpB (U0037_30760): F-type H+-transporting ATPase subunit a [K02108]
  atpE (U0037_30755): F-type H+-transporting ATPase subunit c [K02110]
  atpA (U0037_30740): F-type H+/Na+-transporting ATPase subunit alpha [K02111; EC 7.1.2.2, 7.2.2.1]
  atpD (U0037_30730): F-type H+/Na+-transporting ATPase subunit beta [K02112; EC 7.1.2.2, 7.2.2.1]
  U0037_30725: F0F1 ATP synthase subunit epsilon [K02114]
  atpG (U0037_30735): F-type H+-transporting ATPase subunit gamma [K02115]
  ctaD (U0037_00295): cytochrome c oxidase subunit I [K02274; EC 7.1.1.9]
  coxB (U0037_00290): cytochrome c oxidase subunit II [K02275; EC 7.1.1.9]
  U0037_25740: cytochrome o ubiquinol oxidase subunit III [K02299]
  cyoD (U0037_25735): cytochrome o ubiquinol oxidase subunit IV [K02300]
  waaF (U0037_02315): lipopolysaccharide heptosyltransferase II [K02843; EC 2.4.99.24]
  rfaP (U0037_02330): lipopolysaccharide core heptose(I) kinase [K02848; EC 2.7.1.235]
  mtgA (U0037_29025): peptidoglycan glycosyltransferase [K03814; EC 2.4.99.28]
  mrcB (U0037_26210): penicillin-binding protein 1B [K05365; EC 2.4.99.28, 3.4.16.4]
  pbpC (U0037_03135): penicillin-binding protein 1C [K05367; EC 2.4.99.28]
  pbpC (U0037_30700): penicillin-binding protein 1C [K05367; EC 2.4.99.28]
  mrdA (U0037_10375): penicillin-binding protein 2 [K05515; EC 3.4.16.4]
  mrdA (U0037_27225): penicillin-binding protein 2 [K05515; EC 3.4.16.4]
  U0037_07545: cache domain-containing protein [K08738]

Modules complete in this genome
  Valine/isoleucine biosynthesis, pyruvate => valine / 2-oxobutanoate => isoleucine (M00019)
  Cysteine biosynthesis, serine => cysteine (M00021)
  Shikimate pathway, phosphoenolpyruvate + erythrose-4P => chorismate (M00022)
  Tryptophan biosynthesis, chorismate => tryptophan (M00023)
  Phenylalanine biosynthesis, chorismate => phenylpyruvate => phenylalanine (M00024)
  Riboflavin biosynthesis, plants and bacteria, GTP => riboflavin/FMN/FAD (M00125)
  Histidine biosynthesis, PRPP => histidine (M00026)
  Ornithine biosynthesis, glutamate => ornithine (M00028)
  Pyrimidine degradation, uracil => beta-alanine, thymine => 3-aminoisobutanoate (M00046)
  De novo purine biosynthesis, PRPP + glutamine => IMP (M00048)
  Adenine ribonucleotide biosynthesis, IMP => ADP,ATP (M00049)
  Guanine ribonucleotide biosynthesis, IMP => GDP,GTP (M00050)
  Pyrimidine ribonucleotide biosynthesis, UMP => UDP/UTP,CDP/CTP (M00052)
  Cytochrome c oxidase, cbb3-type (M00156)
  Polyamine biosynthesis, arginine => ornithine => putrescine (M00134)
  Leucine degradation, leucine => acetoacetate + acetyl-CoA (M00036)
  CMP-KDO biosynthesis, ribulose-5P => CMP-KDO (M00063)
  Histidine degradation, histidine => N-formiminoglutamate => glutamate (M00045)
  NADH:quinone oxidoreductase, prokaryotes (M00144)
  Succinate dehydrogenase, prokaryotes (M00149)
  Citrate cycle, first carbon oxidation, oxaloacetate => 2-oxoglutarate (M00010)
  Citrate cycle, second carbon oxidation, 2-oxoglutarate => oxaloacetate (M00011)
  Glycolysis, core module involving three-carbon compounds (M00002)
  Gluconeogenesis, oxaloacetate => fructose-6P (M00003)
  Pentose phosphate pathway, oxidative phase, glucose-6P => ribulose-5P (M00006)
  NAD biosynthesis, aspartate => quinolinate => NAD (M00115)
  Ubiquinone biosynthesis, prokaryotes, chorismate (+ polyprenyl-PP) => ubiquinol (M00117)
  Glutathione biosynthesis, glutamate => glutathione (M00118)
  Pentose phosphate pathway, non-oxidative phase, fructose-6P => ribose-5P (M00007)
  Entner-Doudoroff pathway, glucose-6P => glyceraldehyde-3P + pyruvate (M00008)
  Proline biosynthesis, glutamate => proline (M00015)
  Lysine biosynthesis, succinyl-DAP pathway, aspartate => lysine (M00016)
  Coenzyme A biosynthesis, pantothenate => CoA (M00120)
  Heme biosynthesis, plants and bacteria, glutamate => heme (M00121)
  Cobalamin biosynthesis, cobyrinate a,c-diamide => cobalamin (M00122)
  Biotin biosynthesis, pimeloyl-ACP/CoA => biotin (M00123)
  Pyridoxal phosphate biosynthesis, erythrose-4P => pyridoxal-P (M00124)
  Assimilatory sulfate reduction, sulfate => H2S (M00176)
  Cytochrome bc1 complex respiratory unit (M00151)
  Cytochrome c oxidase, prokaryotes (M00155)
  UDP-Glc biosynthesis, Glc => UDP-Glc (M00549)
  Galactonate degradation, De Ley-Doudoroff pathway, galactonate => glycerate-3P (M00552)
  Glycine cleavage system (M00621)
  Cytochrome o ubiquinol oxidase (M00417)
  Anthranilate degradation, anthranilate => catechol (M00637)
  Catechol ortho-cleavage, catechol => 3-oxoadipate (M00568)
  Isoleucine biosynthesis, threonine => 2-oxobutanoate => isoleucine (M00570)
  F-type ATPase, prokaryotes and chloroplasts (M00157)
  Leucine biosynthesis, 2-oxoisovalerate => 2-oxoisocaproate (M00432)
  Fatty acid biosynthesis, elongation (M00083)
  Pyruvate oxidation, pyruvate => acetyl-CoA (M00307)
  beta-Oxidation (M00087)
  Phosphatidylethanolamine (PE) biosynthesis, PA => PS => PE (M00093)
  dTDP-L-Rha biosynthesis, Glc-1P => dTDP-L-Rha (M00793)
  Arginine succinyltransferase pathway, arginine => glutamate (M00879)
  Lipoic acid biosynthesis, plants and bacteria, octanoyl-ACP => dihydrolipoyl-E2/H (M00881)
  Pyrimidine deoxyribonucleotide biosynthesis, UDP => dTTP (M00938)
  Betaine degradation, bacteria, betaine => pyruvate (M00975)
  Proline degradation, proline => glutamate (M00970)
  Lysine degradation, bacteria, L-lysine => glutarate => succinate/acetyl-CoA (M00957)
  UDP-GlcNAc biosynthesis, prokaryotes, Fru-6P => UDP-GlcNAc (M00909)
  UDP-MurNAc biosynthesis, Fru-6P => UDP-MurNAc (M00995)
  PreQ1 biosynthesis, GTP => 7-Aminomethyl-7-deazaguanine (M00988)
  UDP-MurNAc biosynthesis, anhMurNAc => UDP-MurNAc (M00996)
  Methylcitrate cycle (M00982)
